Transport in an organism or community that the file does not name (part 37 of 70)
Subsystem of HepG2_ecModel_batch_MEM (SysBioChalmers/EnzymeConstrained_humanModels), a genome-scale metabolic model of an organism or community that the file does not name. It holds 16366 reactions and 2060 genes.
The model file names no subsystems; reactions are grouped by the subsystem or pathway that their identifiers have in BiGG, VMH, KEGG or MetaCyc, so a group may be only a fragment of its pathway.

- 0.000383894 prot_Q6P1A2 [extracellular] + pmet_HMR_0644 [cytosol] → CoA [cytosol] + PE-LD pool [cytosol]. (No2), no gene assigned.
- 0.000383894 prot_Q6P1A2 [extracellular] + pmet_HMR_7602 [cytosol] → CoA [cytosol] + O-1-alk-1-enyl-2-acyl-sn-glycero-3-phosphoethanolamine [cytosol]. (No2), no gene assigned.
- 0.000383894 prot_Q6P1A2 [extracellular] + pmet_HMR_7614 [cytosol] → 1-radyl-2-acyl-sn-glycero-3-phosphocholine [cytosol] + CoA [cytosol]. (No2), no gene assigned.
- 0.000383894 prot_Q6P1A2 [extracellular] + pmet_HMR_1088_REV [cytosol] → CoA [cytosol] + N-acetyl-LTE4 [cytosol]. (reversible) (No15), no gene assigned.
- 0.000383894 prot_Q6P1A2 [extracellular] + pmet_HMR_1091_REV [nucleus] → CoA [nucleus] + N-acetyl-LTE4 [nucleus]. (reversible) (No15), no gene assigned.
- 72.0636 prot_pool [peroxisome] → prot_Q6P1M0 [extracellular]. draw_prot_Q6P1M0, encoded by SLC27A4.
- pmet_HMR_1065 [cytosol] + 4.62963e-05 prot_Q6P1M0 [extracellular] → 9,10-epoxy-(6Z,12Z)-octadecadienoic acid [cytosol] + acetyl-CoA [cytosol] + AMP [cytosol] + H2O2 [cytosol] + NADH [cytosol] + PPi [cytosol]. (No18), no gene assigned.
- 4.62963e-05 prot_Q6P1M0 [extracellular] + pmet_HMR_1067 [cytosol] → 5,6-epoxy-(8Z)-tetradecenoic acid [cytosol] + acetyl-CoA [cytosol] + AMP [cytosol] + H2O2 [cytosol] + NADH [cytosol] + PPi [cytosol]. (No18), no gene assigned.
- 4.62963e-05 prot_Q6P1M0 [extracellular] + pmet_HMR_1068 [cytosol] → 12,13-epoxy-(6Z,9Z)-octadecadienoic acid [cytosol] + acetyl-CoA [cytosol] + AMP [cytosol] + H2O2 [cytosol] + NADH [cytosol] + PPi [cytosol]. (No18), no gene assigned.
- 4.62963e-05 prot_Q6P1M0 [extracellular] + pmet_HMR_1070 [cytosol] → 8,9-epoxy-(5Z)-tetradecenoic acid [cytosol] + acetyl-CoA [cytosol] + AMP [cytosol] + H2O2 [cytosol] + NADH [cytosol] + PPi [cytosol]. (No18), no gene assigned.
- 4.62963e-05 prot_Q6P1M0 [extracellular] + pmet_HMR_0030 [cytosol] → activation-ppara [nucleus]. (No26), no gene assigned.
- 4.62963e-05 prot_Q6P1M0 [extracellular] + pmet_HMR_6432 [mitochondria] → 11-carboxy-alpha-tocotrienol [mitochondria] + AMP [mitochondria] + H2O2 [mitochondria] + NADH [mitochondria] + PPi [mitochondria] + propanoyl-CoA [mitochondria]. (No18), no gene assigned.
- 4.62963e-05 prot_Q6P1M0 [extracellular] + pmet_HMR_6433 [mitochondria] → 9-carboxy-alpha-tocotrienol [mitochondria] + acetyl-CoA [mitochondria] + AMP [mitochondria] + H2O2 [mitochondria] + NADH [mitochondria] + PPi [mitochondria]. (No19), no gene assigned.
- 4.62963e-05 prot_Q6P1M0 [extracellular] + pmet_HMR_6435 [mitochondria] → 5-carboxy-alpha-chromanol [mitochondria] + acetyl-CoA [mitochondria] + AMP [mitochondria] + H2O2 [mitochondria] + NADH [mitochondria] + PPi [mitochondria]. (No19), no gene assigned.
- 4.62963e-05 prot_Q6P1M0 [extracellular] + pmet_HMR_6436 [mitochondria] → 3-carboxy-alpha-chromanol [mitochondria] + AMP [mitochondria] + H2O2 [mitochondria] + NADH [mitochondria] + PPi [mitochondria] + propanoyl-CoA [mitochondria]. (No18), no gene assigned.
- 4.62963e-05 prot_Q6P1M0 [extracellular] + pmet_HMR_6448 [mitochondria] → 9-carboxy-gamma-tocotrienol [mitochondria] + acetyl-CoA [mitochondria] + AMP [mitochondria] + H2O2 [mitochondria] + NADH [mitochondria] + PPi [mitochondria]. (No19), no gene assigned.
- 4.62963e-05 prot_Q6P1M0 [extracellular] + pmet_HMR_6450 [mitochondria] → 7-carboxy-gamma-tocotrienol [mitochondria] + AMP [mitochondria] + H2O2 [mitochondria] + NADH [mitochondria] + PPi [mitochondria] + propanoyl-CoA [mitochondria]. (No18), no gene assigned.
- 4.62963e-05 prot_Q6P1M0 [extracellular] + pmet_HMR_6451 [mitochondria] → 5-carboxy-gamma-chromanol [mitochondria] + acetyl-CoA [mitochondria] + AMP [mitochondria] + H2O2 [mitochondria] + NADH [mitochondria] + PPi [mitochondria]. (No19), no gene assigned.
- 4.62963e-05 prot_Q6P1M0 [extracellular] + pmet_HMR_6453 [mitochondria] → AMP [mitochondria] + gamma-carboxyethyl-hydroxychroman [mitochondria] + H2O2 [mitochondria] + NADH [mitochondria] + PPi [mitochondria] + propanoyl-CoA [mitochondria]. (No18), no gene assigned.
- 4.62963e-05 prot_Q6P1M0 [extracellular] + pmet_HMR_6471 [mitochondria] → 9-carboxy-gamma-chromanol [mitochondria] + acetyl-CoA [mitochondria] + AMP [mitochondria] + H2O2 [mitochondria] + NADH [mitochondria] + PPi [mitochondria]. (No18), no gene assigned.
- 4.62963e-05 prot_Q6P1M0 [extracellular] + pmet_HMR_6472 [mitochondria] → 7-carboxy-gamma-chromanol [mitochondria] + AMP [mitochondria] + H2O2 [mitochondria] + NADH [mitochondria] + PPi [mitochondria] + propanoyl-CoA [mitochondria]. (No18), no gene assigned.
- 4.62963e-05 prot_Q6P1M0 [extracellular] + pmet_HMR_6473 [mitochondria] → 5-carboxy-gamma-chromanol [mitochondria] + acetyl-CoA [mitochondria] + AMP [mitochondria] + H2O2 [mitochondria] + NADH [mitochondria] + PPi [mitochondria]. (No18), no gene assigned.
- 4.62963e-05 prot_Q6P1M0 [extracellular] + pmet_HMR_6484 [mitochondria] → 9-carboxy-alpha-chromanol [mitochondria] + acetyl-CoA [mitochondria] + AMP [mitochondria] + H2O2 [mitochondria] + NADH [mitochondria] + PPi [mitochondria]. (No18), no gene assigned.
- 4.62963e-05 prot_Q6P1M0 [extracellular] + pmet_HMR_6486 [mitochondria] → 7-carboxy-alpha-chromanol [mitochondria] + AMP [mitochondria] + H2O2 [mitochondria] + NADH [mitochondria] + PPi [mitochondria] + propanoyl-CoA [mitochondria]. (No18), no gene assigned.
- 6.34196e-06 prot_Q6P1M0 [extracellular] + pmet_HMR_0155 [extracellular] → butyrate [cytosol]. (No7), no gene assigned.
- 4.62963e-05 prot_Q6P1M0 [extracellular] + pmet_HMR_0164 [extracellular] → valeric acid [cytosol]. (No7), no gene assigned.
- 4.62963e-05 prot_Q6P1M0 [extracellular] + pmet_HMR_0167 [extracellular] → hexanoic acid [cytosol]. (No7), no gene assigned.
- 4.62963e-05 prot_Q6P1M0 [extracellular] + pmet_HMR_0170 [extracellular] → heptylic acid [cytosol]. (No7), no gene assigned.
- 4.62963e-05 prot_Q6P1M0 [extracellular] + pmet_HMR_0173 [extracellular] → octanoic acid [cytosol]. (No7), no gene assigned.
- 4.62963e-05 prot_Q6P1M0 [extracellular] + pmet_HMR_0176 [extracellular] → nonanoic acid [cytosol]. (No7), no gene assigned.
- 4.62963e-05 prot_Q6P1M0 [extracellular] + pmet_HMR_0179 [extracellular] → decanoic acid [cytosol]. (No7), no gene assigned.
- 4.62963e-05 prot_Q6P1M0 [extracellular] + pmet_HMR_0183 [extracellular] → undecylic acid [cytosol]. (No7), no gene assigned.
- 4.62963e-05 prot_Q6P1M0 [extracellular] + pmet_HMR_0187 [extracellular] → lauric acid [cytosol]. (No7), no gene assigned.
- 4.62963e-05 prot_Q6P1M0 [extracellular] + pmet_HMR_0191 [extracellular] → tridecylic acid [cytosol]. (No7), no gene assigned.
- 4.62963e-05 prot_Q6P1M0 [extracellular] + pmet_HMR_0195 [extracellular] → myristic acid [cytosol]. (No7), no gene assigned.
- 4.62963e-05 prot_Q6P1M0 [extracellular] + pmet_HMR_0199 [extracellular] → (9E)-tetradecenoic acid [cytosol]. (No7), no gene assigned.
- 4.62963e-05 prot_Q6P1M0 [extracellular] + pmet_HMR_0203 [extracellular] → (7Z)-tetradecenoic acid [cytosol]. (No7), no gene assigned.
- 4.62963e-05 prot_Q6P1M0 [extracellular] + pmet_HMR_0208 [extracellular] → physeteric acid [cytosol]. (No7), no gene assigned.
- 4.62963e-05 prot_Q6P1M0 [extracellular] + pmet_HMR_0212 [extracellular] → pentadecylic acid [cytosol]. (No7), no gene assigned.
- 0.0106838 prot_Q6P1M0 [extracellular] + pmet_HMR_0216 [extracellular] → palmitate [cytosol]. (No7), no gene assigned.
- 4.62963e-05 prot_Q6P1M0 [extracellular] + pmet_HMR_0225 [extracellular] → palmitolate [cytosol]. (No7), no gene assigned.
- 4.62963e-05 prot_Q6P1M0 [extracellular] + pmet_HMR_0232 [extracellular] → 7-palmitoleic acid [cytosol]. (No7), no gene assigned.
- 4.62963e-05 prot_Q6P1M0 [extracellular] + pmet_HMR_0236 [extracellular] → margaric acid [cytosol]. (No7), no gene assigned.
- 4.62963e-05 prot_Q6P1M0 [extracellular] + pmet_HMR_0240 [extracellular] → (10Z)-heptadecenoic acid [cytosol]. (No7), no gene assigned.
- 4.62963e-05 prot_Q6P1M0 [extracellular] + pmet_HMR_0244 [extracellular] → 9-heptadecylenic acid [cytosol]. (No7), no gene assigned.
- 0.00448029 prot_Q6P1M0 [extracellular] + pmet_HMR_0248 [extracellular] → stearate [cytosol]. (No7), no gene assigned.
- 4.62963e-05 prot_Q6P1M0 [extracellular] + pmet_HMR_0254 [extracellular] → (13Z)-octadecenoic acid [cytosol]. (No7), no gene assigned.
- 4.62963e-05 prot_Q6P1M0 [extracellular] + pmet_HMR_0258 [extracellular] → cis-vaccenic acid [cytosol]. (No7), no gene assigned.
- 4.62963e-05 prot_Q6P1M0 [extracellular] + pmet_HMR_0262 [extracellular] → oleate [cytosol]. (No7), no gene assigned.
- 4.62963e-05 prot_Q6P1M0 [extracellular] + pmet_HMR_0266 [extracellular] → elaidate [cytosol]. (No7), no gene assigned.
- 4.62963e-05 prot_Q6P1M0 [extracellular] + pmet_HMR_0270 [extracellular] → (7Z)-octadecenoic acid [cytosol]. (No7), no gene assigned.
- 4.62963e-05 prot_Q6P1M0 [extracellular] + pmet_HMR_0274 [extracellular] → (6Z,9Z)-octadecadienoic acid [cytosol]. (No7), no gene assigned.
- 4.62963e-05 prot_Q6P1M0 [extracellular] + pmet_HMR_0278 [extracellular] → nonadecylic acid [cytosol]. (No7), no gene assigned.
- 4.62963e-05 prot_Q6P1M0 [extracellular] + pmet_HMR_0282 [extracellular] → eicosanoate [cytosol]. (No7), no gene assigned.
- 4.62963e-05 prot_Q6P1M0 [extracellular] + pmet_HMR_0288 [extracellular] → (13Z)-eicosenoic acid [cytosol]. (No7), no gene assigned.
- 4.62963e-05 prot_Q6P1M0 [extracellular] + pmet_HMR_0292 [extracellular] → cis-gondoic acid [cytosol]. (No7), no gene assigned.
- 56.0938 prot_pool [peroxisome] → prot_Q6P4F1 [extracellular]. draw_prot_Q6P4F1, encoded by FUT10.
- pmet_HMR_0765 [endoplasmic reticulum] + 5.46162e-08 prot_Q6P4F1 [extracellular] → LacCer pool [endoplasmic reticulum] + UDP [endoplasmic reticulum]. (No23), no gene assigned.
- 5.46162e-08 prot_Q6P4F1 [extracellular] + pmet_HMR_0924 [cytosol] → digalactosylceramide [cytosol] + UDP [cytosol]. (No23), no gene assigned.
- 5.46162e-08 prot_Q6P4F1 [extracellular] + pmet_HMR_0925 [Golgi apparatus] → digalactosylceramide [Golgi apparatus] + UDP [Golgi apparatus]. (No23), no gene assigned.
- 5.46162e-08 prot_Q6P4F1 [extracellular] + pmet_HMR_0926 [cytosol] → LacCer pool [cytosol] + UDP [cytosol]. (No23), no gene assigned.
- 99.42 prot_pool [peroxisome] → prot_Q6P5Z2 [extracellular]. draw_prot_Q6P5Z2, encoded by PKN3.
- pmet_HMR_9577 [cytosol] + 2.80584e-05 prot_Q6P5Z2 [extracellular] → ADP [cytosol] + phosphoprotein [cytosol]. (No191), no gene assigned.
- 26.6888 prot_pool [peroxisome] → prot_Q6P9G0 [extracellular]. draw_prot_Q6P9G0, encoded by CYB5D1.
- 71.1076 prot_pool [peroxisome] → prot_Q6PCB7 [extracellular]. draw_prot_Q6PCB7, encoded by SLC27A1.
- pmet_HMR_1065 [cytosol] + 4.62963e-05 prot_Q6PCB7 [extracellular] → 9,10-epoxy-(6Z,12Z)-octadecadienoic acid [cytosol] + acetyl-CoA [cytosol] + AMP [cytosol] + H2O2 [cytosol] + NADH [cytosol] + PPi [cytosol]. (No9), no gene assigned.
- 4.62963e-05 prot_Q6PCB7 [extracellular] + pmet_HMR_1067 [cytosol] → 5,6-epoxy-(8Z)-tetradecenoic acid [cytosol] + acetyl-CoA [cytosol] + AMP [cytosol] + H2O2 [cytosol] + NADH [cytosol] + PPi [cytosol]. (No9), no gene assigned.
- 4.62963e-05 prot_Q6PCB7 [extracellular] + pmet_HMR_1068 [cytosol] → 12,13-epoxy-(6Z,9Z)-octadecadienoic acid [cytosol] + acetyl-CoA [cytosol] + AMP [cytosol] + H2O2 [cytosol] + NADH [cytosol] + PPi [cytosol]. (No9), no gene assigned.
- 4.62963e-05 prot_Q6PCB7 [extracellular] + pmet_HMR_1070 [cytosol] → 8,9-epoxy-(5Z)-tetradecenoic acid [cytosol] + acetyl-CoA [cytosol] + AMP [cytosol] + H2O2 [cytosol] + NADH [cytosol] + PPi [cytosol]. (No9), no gene assigned.
- 4.62963e-05 prot_Q6PCB7 [extracellular] + pmet_HMR_0025 [nucleus] → activation-ppara [cytosol]. (No4), no gene assigned.
- 4.62963e-05 prot_Q6PCB7 [extracellular] + pmet_HMR_0030 [cytosol] → activation-ppara [nucleus]. (No13), no gene assigned.
- 4.62963e-05 prot_Q6PCB7 [extracellular] + pmet_HMR_6432 [mitochondria] → 11-carboxy-alpha-tocotrienol [mitochondria] + AMP [mitochondria] + H2O2 [mitochondria] + NADH [mitochondria] + PPi [mitochondria] + propanoyl-CoA [mitochondria]. (No9), no gene assigned.
- 4.62963e-05 prot_Q6PCB7 [extracellular] + pmet_HMR_6433 [mitochondria] → 9-carboxy-alpha-tocotrienol [mitochondria] + acetyl-CoA [mitochondria] + AMP [mitochondria] + H2O2 [mitochondria] + NADH [mitochondria] + PPi [mitochondria]. (No10), no gene assigned.
- 4.62963e-05 prot_Q6PCB7 [extracellular] + pmet_HMR_6435 [mitochondria] → 5-carboxy-alpha-chromanol [mitochondria] + acetyl-CoA [mitochondria] + AMP [mitochondria] + H2O2 [mitochondria] + NADH [mitochondria] + PPi [mitochondria]. (No10), no gene assigned.
- 4.62963e-05 prot_Q6PCB7 [extracellular] + pmet_HMR_6436 [mitochondria] → 3-carboxy-alpha-chromanol [mitochondria] + AMP [mitochondria] + H2O2 [mitochondria] + NADH [mitochondria] + PPi [mitochondria] + propanoyl-CoA [mitochondria]. (No9), no gene assigned.
- 4.62963e-05 prot_Q6PCB7 [extracellular] + pmet_HMR_6448 [mitochondria] → 9-carboxy-gamma-tocotrienol [mitochondria] + acetyl-CoA [mitochondria] + AMP [mitochondria] + H2O2 [mitochondria] + NADH [mitochondria] + PPi [mitochondria]. (No10), no gene assigned.
- 4.62963e-05 prot_Q6PCB7 [extracellular] + pmet_HMR_6450 [mitochondria] → 7-carboxy-gamma-tocotrienol [mitochondria] + AMP [mitochondria] + H2O2 [mitochondria] + NADH [mitochondria] + PPi [mitochondria] + propanoyl-CoA [mitochondria]. (No9), no gene assigned.
- 4.62963e-05 prot_Q6PCB7 [extracellular] + pmet_HMR_6451 [mitochondria] → 5-carboxy-gamma-chromanol [mitochondria] + acetyl-CoA [mitochondria] + AMP [mitochondria] + H2O2 [mitochondria] + NADH [mitochondria] + PPi [mitochondria]. (No10), no gene assigned.
- 4.62963e-05 prot_Q6PCB7 [extracellular] + pmet_HMR_6453 [mitochondria] → AMP [mitochondria] + gamma-carboxyethyl-hydroxychroman [mitochondria] + H2O2 [mitochondria] + NADH [mitochondria] + PPi [mitochondria] + propanoyl-CoA [mitochondria]. (No9), no gene assigned.
- 4.62963e-05 prot_Q6PCB7 [extracellular] + pmet_HMR_6471 [mitochondria] → 9-carboxy-gamma-chromanol [mitochondria] + acetyl-CoA [mitochondria] + AMP [mitochondria] + H2O2 [mitochondria] + NADH [mitochondria] + PPi [mitochondria]. (No9), no gene assigned.
- 4.62963e-05 prot_Q6PCB7 [extracellular] + pmet_HMR_6472 [mitochondria] → 7-carboxy-gamma-chromanol [mitochondria] + AMP [mitochondria] + H2O2 [mitochondria] + NADH [mitochondria] + PPi [mitochondria] + propanoyl-CoA [mitochondria]. (No9), no gene assigned.
- 4.62963e-05 prot_Q6PCB7 [extracellular] + pmet_HMR_6473 [mitochondria] → 5-carboxy-gamma-chromanol [mitochondria] + acetyl-CoA [mitochondria] + AMP [mitochondria] + H2O2 [mitochondria] + NADH [mitochondria] + PPi [mitochondria]. (No9), no gene assigned.
- 4.62963e-05 prot_Q6PCB7 [extracellular] + pmet_HMR_6484 [mitochondria] → 9-carboxy-alpha-chromanol [mitochondria] + acetyl-CoA [mitochondria] + AMP [mitochondria] + H2O2 [mitochondria] + NADH [mitochondria] + PPi [mitochondria]. (No9), no gene assigned.
- 4.62963e-05 prot_Q6PCB7 [extracellular] + pmet_HMR_6486 [mitochondria] → 7-carboxy-alpha-chromanol [mitochondria] + AMP [mitochondria] + H2O2 [mitochondria] + NADH [mitochondria] + PPi [mitochondria] + propanoyl-CoA [mitochondria]. (No9), no gene assigned.
- 6.34196e-06 prot_Q6PCB7 [extracellular] + pmet_HMR_0155 [extracellular] → butyrate [cytosol]. (No2), no gene assigned.
- 4.62963e-05 prot_Q6PCB7 [extracellular] + pmet_HMR_0164 [extracellular] → valeric acid [cytosol]. (No2), no gene assigned.
- 4.62963e-05 prot_Q6PCB7 [extracellular] + pmet_HMR_0167 [extracellular] → hexanoic acid [cytosol]. (No2), no gene assigned.
- 4.62963e-05 prot_Q6PCB7 [extracellular] + pmet_HMR_0170 [extracellular] → heptylic acid [cytosol]. (No2), no gene assigned.
- 4.62963e-05 prot_Q6PCB7 [extracellular] + pmet_HMR_0173 [extracellular] → octanoic acid [cytosol]. (No2), no gene assigned.
- 4.62963e-05 prot_Q6PCB7 [extracellular] + pmet_HMR_0176 [extracellular] → nonanoic acid [cytosol]. (No2), no gene assigned.
- 4.62963e-05 prot_Q6PCB7 [extracellular] + pmet_HMR_0179 [extracellular] → decanoic acid [cytosol]. (No2), no gene assigned.
- 4.62963e-05 prot_Q6PCB7 [extracellular] + pmet_HMR_0183 [extracellular] → undecylic acid [cytosol]. (No2), no gene assigned.
- 4.62963e-05 prot_Q6PCB7 [extracellular] + pmet_HMR_0187 [extracellular] → lauric acid [cytosol]. (No2), no gene assigned.
- 4.62963e-05 prot_Q6PCB7 [extracellular] + pmet_HMR_0191 [extracellular] → tridecylic acid [cytosol]. (No2), no gene assigned.
- 4.62963e-05 prot_Q6PCB7 [extracellular] + pmet_HMR_0195 [extracellular] → myristic acid [cytosol]. (No2), no gene assigned.
- 4.62963e-05 prot_Q6PCB7 [extracellular] + pmet_HMR_0199 [extracellular] → (9E)-tetradecenoic acid [cytosol]. (No2), no gene assigned.
- 4.62963e-05 prot_Q6PCB7 [extracellular] + pmet_HMR_0203 [extracellular] → (7Z)-tetradecenoic acid [cytosol]. (No2), no gene assigned.
- 4.62963e-05 prot_Q6PCB7 [extracellular] + pmet_HMR_0208 [extracellular] → physeteric acid [cytosol]. (No2), no gene assigned.
- 4.62963e-05 prot_Q6PCB7 [extracellular] + pmet_HMR_0212 [extracellular] → pentadecylic acid [cytosol]. (No2), no gene assigned.
- 0.0106838 prot_Q6PCB7 [extracellular] + pmet_HMR_0216 [extracellular] → palmitate [cytosol]. (No2), no gene assigned.
- 4.62963e-05 prot_Q6PCB7 [extracellular] + pmet_HMR_0225 [extracellular] → palmitolate [cytosol]. (No2), no gene assigned.
- 4.62963e-05 prot_Q6PCB7 [extracellular] + pmet_HMR_0232 [extracellular] → 7-palmitoleic acid [cytosol]. (No2), no gene assigned.
- 4.62963e-05 prot_Q6PCB7 [extracellular] + pmet_HMR_0236 [extracellular] → margaric acid [cytosol]. (No2), no gene assigned.
- 4.62963e-05 prot_Q6PCB7 [extracellular] + pmet_HMR_0240 [extracellular] → (10Z)-heptadecenoic acid [cytosol]. (No2), no gene assigned.
- 4.62963e-05 prot_Q6PCB7 [extracellular] + pmet_HMR_0244 [extracellular] → 9-heptadecylenic acid [cytosol]. (No2), no gene assigned.
- 0.00448029 prot_Q6PCB7 [extracellular] + pmet_HMR_0248 [extracellular] → stearate [cytosol]. (No2), no gene assigned.
- 4.62963e-05 prot_Q6PCB7 [extracellular] + pmet_HMR_0254 [extracellular] → (13Z)-octadecenoic acid [cytosol]. (No2), no gene assigned.
- 4.62963e-05 prot_Q6PCB7 [extracellular] + pmet_HMR_0258 [extracellular] → cis-vaccenic acid [cytosol]. (No2), no gene assigned.
- 4.62963e-05 prot_Q6PCB7 [extracellular] + pmet_HMR_0262 [extracellular] → oleate [cytosol]. (No2), no gene assigned.
- 4.62963e-05 prot_Q6PCB7 [extracellular] + pmet_HMR_0266 [extracellular] → elaidate [cytosol]. (No2), no gene assigned.
- 4.62963e-05 prot_Q6PCB7 [extracellular] + pmet_HMR_0270 [extracellular] → (7Z)-octadecenoic acid [cytosol]. (No2), no gene assigned.
- 4.62963e-05 prot_Q6PCB7 [extracellular] + pmet_HMR_0274 [extracellular] → (6Z,9Z)-octadecadienoic acid [cytosol]. (No2), no gene assigned.
- 4.62963e-05 prot_Q6PCB7 [extracellular] + pmet_HMR_0278 [extracellular] → nonadecylic acid [cytosol]. (No2), no gene assigned.
- 4.62963e-05 prot_Q6PCB7 [extracellular] + pmet_HMR_0282 [extracellular] → eicosanoate [cytosol]. (No2), no gene assigned.
- 4.62963e-05 prot_Q6PCB7 [extracellular] + pmet_HMR_0288 [extracellular] → (13Z)-eicosenoic acid [cytosol]. (No2), no gene assigned.
- 159.52 prot_pool [peroxisome] → prot_Q6PFW1 [extracellular]. draw_prot_Q6PFW1, encoded by PPIP5K1.
- pmet_HMR_7652 [cytosol] + 7.30994e-06 prot_Q6PFW1 [extracellular] → 5-pp-inspP5 [cytosol] + ADP [cytosol]. (No3), no gene assigned.
- 7.30994e-06 prot_Q6PFW1 [extracellular] + pmet_HMR_7654 [nucleus] → myo-inositol-hexakisphosphate [nucleus] + Pi [nucleus]. (No3), no gene assigned.
- 7.30994e-06 prot_Q6PFW1 [extracellular] + pmet_HMR_7656 [cytosol] → 1D-myo-inositol-bisdiphosphate-tetrakisphosphate [cytosol] + ADP [cytosol]. (No2), no gene assigned.
- 7.30994e-06 prot_Q6PFW1 [extracellular] + pmet_HMR_8835 [cytosol] → 1D-myo-inositol-1,3,4,5,6-pentakisphosphate [cytosol] + Pi [cytosol] + PPi [cytosol]. (No3), no gene assigned.
- 7.30994e-06 prot_Q6PFW1 [extracellular] + pmet_HMR_8836 [nucleus] → 1D-myo-inositol-1,3,4,5,6-pentakisphosphate [nucleus] + Pi [nucleus] + PPi [nucleus]. (No3), no gene assigned.
- 53.4442 prot_pool [peroxisome] → prot_Q6PHR2 [extracellular]. draw_prot_Q6PHR2, encoded by ULK3.
- pmet_HMR_9577 [cytosol] + 1.73611 prot_Q6PHR2 [extracellular] → ADP [cytosol] + phosphoprotein [cytosol]. (No158), no gene assigned.
- 73.5621 prot_pool [peroxisome] → prot_Q6PI48 [extracellular]. draw_prot_Q6PI48, encoded by DARS2.
- pmet_HMR_5134 [cytosol] + 4.14594e-05 prot_Q6PI48 [extracellular] → AMP [cytosol] + L-aspartyl-tRNA(asp) [cytosol] + PPi [cytosol]. (No2), no gene assigned.
- 31.5571 prot_pool [peroxisome] → prot_Q6PII5 [extracellular]. draw_prot_Q6PII5, encoded by HAGHL.
- pmet_HMR_3857 [cytosol] + 1.59642e-07 prot_Q6PII5 [extracellular] → D-lactate [cytosol] + GSH [cytosol]. (No2), no gene assigned.
- 1.59642e-07 prot_Q6PII5 [extracellular] + pmet_HMR_8511 [mitochondria] → D-lactate [mitochondria] + GSH [mitochondria]. (No2), no gene assigned.
- 56.0272 prot_pool [peroxisome] → prot_Q6PIY7 [extracellular]. draw_prot_Q6PIY7, encoded by PAPD4.
- pmet_HMR_7161 [cytosol] + 0.000515464 prot_Q6PIY7 [extracellular] → PPi [cytosol] + RNA [cytosol]. (No29), no gene assigned.
- 24.5854 prot_pool [peroxisome] → prot_Q6PKH6 [extracellular]. draw_prot_Q6PKH6, encoded by DHRS4L2.
- pmet_HMR_6638 [cytosol] + 5.44662e-07 prot_Q6PKH6 [extracellular] → 11-cis-retinol [cytosol] + NAD+ [cytosol]. (No2), no gene assigned.
- 5.44662e-07 prot_Q6PKH6 [extracellular] + pmet_HMR_6644 [cytosol] → 9-cis-retinol [cytosol] + NAD+ [cytosol]. (No2), no gene assigned.
- 1.55183e-06 prot_Q6PKH6 [extracellular] + pmet_HMR_8709 [cytosol] → 11-cis-retinol [cytosol] + NADP+ [cytosol]. (No2), no gene assigned.
- 1.52877e-07 prot_Q6PKH6 [extracellular] + pmet_HMR_6638_REV [cytosol] → 11-cis-retinal [cytosol] + H+ [cytosol] + NADH [cytosol]. (reversible) (No2), no gene assigned.
- 1.52877e-07 prot_Q6PKH6 [extracellular] + pmet_HMR_6644_REV [cytosol] → 9-cis-retinal [cytosol] + H+ [cytosol] + NADH [cytosol]. (reversible) (No2), no gene assigned.
- 1.10668e-06 prot_Q6PKH6 [extracellular] + pmet_HMR_8709_REV [cytosol] → 11-cis-retinal [cytosol] + H+ [cytosol] + NADPH [cytosol]. (reversible) (No2), no gene assigned.
- 158.553 prot_pool [peroxisome] → prot_Q6PL18 [extracellular]. draw_prot_Q6PL18, encoded by ATAD2.
- pmet_HMR_6916 [mitochondria] + 0.0047081 prot_Q6PL18 [extracellular] → ATP [mitochondria] + 4 H+ [mitochondria] + H2O [mitochondria]. (No96), no gene assigned.
- 41.2123 prot_pool [peroxisome] → prot_Q6Q788 [extracellular]. draw_prot_Q6Q788, encoded by APOA5.
- pmet_HMR_0030 [cytosol] + 6.61376e-11 prot_Q6Q788 [extracellular] → activation-ppara [nucleus]. (No9), no gene assigned.
- 37.197 prot_pool [peroxisome] → prot_Q6QHC5 [extracellular]. draw_prot_Q6QHC5, encoded by DEGS2.
- 37.454 prot_pool [peroxisome] → prot_Q6SA08 [extracellular]. draw_prot_Q6SA08, encoded by TSSK4.
- pmet_HMR_9577 [cytosol] + 1.73611 prot_Q6SA08 [extracellular] → ADP [cytosol] + phosphoprotein [cytosol]. (No157), no gene assigned.
- 105.789 prot_pool [peroxisome] → prot_Q6UB35 [extracellular]. draw_prot_Q6UB35, encoded by MTHFD1L.
- pmet_HMR_4340 [mitochondria] + 4.56871e-05 prot_Q6UB35 [extracellular] → 10-formyl-THF [mitochondria] + ADP [mitochondria] + Pi [mitochondria]. (No2), no gene assigned.
- 1.73611e-05 prot_Q6UB35 [extracellular] + pmet_HMR_4505 [mitochondria] → 5,10-methenyl-THF [mitochondria] + H2O [mitochondria]. (No2), no gene assigned.
- 1.73611e-05 prot_Q6UB35 [extracellular] + pmet_HMR_4505_REV [mitochondria] → 10-formyl-THF [mitochondria] + H+ [mitochondria]. (reversible) (No2), no gene assigned.
- 60.2538 prot_pool [peroxisome] → prot_Q6UWM9 [extracellular]. draw_prot_Q6UWM9, encoded by UGT2A3.
- pmet_HMR_6800 [cytosol] + 1.93992e-07 prot_Q6UWM9 [extracellular] → thyroxine [cytosol] + UDP-glucuronate [cytosol]. (No2), no gene assigned.
- 1.93992e-07 prot_Q6UWM9 [extracellular] + pmet_HMR_6801 [endoplasmic reticulum] → 3,5,3,5-tetraiodo-L-thyronine-beta-D-glucuronoside [endoplasmic reticulum] + UDP [endoplasmic reticulum]. (No2), no gene assigned.
- 1.93992e-07 prot_Q6UWM9 [extracellular] + pmet_HMR_6836 [cytosol] → reverse triiodthyronine [cytosol] + UDP-glucuronate [cytosol]. (No2), no gene assigned.
- 1.93992e-07 prot_Q6UWM9 [extracellular] + pmet_HMR_6837 [endoplasmic reticulum] → 3,3,5-triiodo-L-thyronine-beta-D-glucuronoside [endoplasmic reticulum] + UDP [endoplasmic reticulum]. (No2), no gene assigned.
- 1.93992e-07 prot_Q6UWM9 [extracellular] + pmet_HMR_2463 [cytosol] → 9,10-hydroxyoctadec-12(Z)-enoate [cytosol] + UDP-glucuronate [cytosol]. (No2), no gene assigned.
- 1.93992e-07 prot_Q6UWM9 [extracellular] + pmet_HMR_2464 [endoplasmic reticulum] → 10-hydroxy-octadec-(12Z)-enoate-9-beta-D-glucuronide [endoplasmic reticulum] + UDP [endoplasmic reticulum]. (No2), no gene assigned.
- 1.93992e-07 prot_Q6UWM9 [extracellular] + pmet_HMR_2467 [cytosol] → 12-hydroxy-13-O-D-glucuronoside-octadec-(9Z)-enoate [cytosol] + UDP [cytosol]. (No2), no gene assigned.
- 1.93992e-07 prot_Q6UWM9 [extracellular] + pmet_HMR_2468 [endoplasmic reticulum] → 12-hydroxy-13-O-D-glucuronoside-octadec-(9Z)-enoate [endoplasmic reticulum] + UDP [endoplasmic reticulum]. (No2), no gene assigned.
- 1.93992e-07 prot_Q6UWM9 [extracellular] + pmet_HMR_2469 [cytosol] → 12-O-D-glucuronoside-13-hydroxyoctadec-(9Z)-enoate [cytosol] + UDP [cytosol]. (No2), no gene assigned.
- 1.93992e-07 prot_Q6UWM9 [extracellular] + pmet_HMR_2470 [endoplasmic reticulum] → 12-O-D-glucuronoside-13-hydroxyoctadec-(9Z)-enoate [endoplasmic reticulum] + UDP [endoplasmic reticulum]. (No2), no gene assigned.
- 1.93992e-07 prot_Q6UWM9 [extracellular] + pmet_HMR_4766 [endoplasmic reticulum] → bilirubin-bisglucuronoside [endoplasmic reticulum] + 2 UDP [endoplasmic reticulum]. (No2), no gene assigned.
- 1.93992e-07 prot_Q6UWM9 [extracellular] + pmet_HMR_7648 [endoplasmic reticulum] → estradiol-17beta 3-glucuronide [endoplasmic reticulum] + UDP [endoplasmic reticulum]. (No2), no gene assigned.
- 1.93992e-07 prot_Q6UWM9 [extracellular] + pmet_HMR_6668 [cytosol] → 4-oxo-9-cis-retinoyl-beta-glucuronide [cytosol] + UDP [cytosol]. (No2), no gene assigned.
- 1.93992e-07 prot_Q6UWM9 [extracellular] + pmet_HMR_6669 [endoplasmic reticulum] → 4-oxo-9-cis-retinoyl-beta-glucuronide [endoplasmic reticulum] + UDP [endoplasmic reticulum]. (No2), no gene assigned.
- 1.93992e-07 prot_Q6UWM9 [extracellular] + pmet_HMR_6679 [cytosol] → 13-cis-retinoyl-glucuronide [cytosol] + UDP [cytosol]. (No2), no gene assigned.
- 1.93992e-07 prot_Q6UWM9 [extracellular] + pmet_HMR_6680 [endoplasmic reticulum] → 13-cis-retinoyl-beta-D-glucuronide [endoplasmic reticulum] + UDP [endoplasmic reticulum]. (No2), no gene assigned.
- 1.93992e-07 prot_Q6UWM9 [extracellular] + pmet_HMR_6490 [cytosol] → gamma-CEHC-glucuronide [cytosol] + UDP [cytosol]. (No2), no gene assigned.
- 1.93992e-07 prot_Q6UWM9 [extracellular] + pmet_HMR_6495 [cytosol] → alpha-CEHC-glucuronide [cytosol] + UDP [cytosol]. (No2), no gene assigned.
- 1.93992e-07 prot_Q6UWM9 [extracellular] + pmet_HMR_7039 [cytosol] → trichloroethanol glucuronide [cytosol] + UDP [cytosol]. (No2), no gene assigned.
- 1.93992e-07 prot_Q6UWM9 [extracellular] + pmet_HMR_7065 [cytosol] → 4-(methylnitrosamino)-1-(3-pyridyl)-1-butanol glucuronide [cytosol] + UDP [cytosol]. (No2), no gene assigned.
- 1.93992e-07 prot_Q6UWM9 [extracellular] + pmet_HMR_7066 [cytosol] → NNAL-N-glucuronide [cytosol] + UDP [cytosol]. (No2), no gene assigned.
- 1.93992e-07 prot_Q6UWM9 [extracellular] + pmet_HMR_6800_REV [cytosol] → 3,5,3,5-tetraiodo-L-thyronine-beta-D-glucuronoside [cytosol] + UDP [cytosol]. (reversible) (No2), no gene assigned.
- 1.93992e-07 prot_Q6UWM9 [extracellular] + pmet_HMR_6836_REV [cytosol] → 3,3,5-triiodo-L-thyronine-beta-D-glucuronoside [cytosol] + UDP [cytosol]. (reversible) (No2), no gene assigned.
- 1.93992e-07 prot_Q6UWM9 [extracellular] + pmet_HMR_2463_REV [cytosol] → 10-hydroxy-octadec-(12Z)-enoate-9-beta-D-glucuronide [cytosol] + UDP [cytosol]. (reversible) (No2), no gene assigned.
- 1.93992e-07 prot_Q6UWM9 [extracellular] + pmet_HMR_2467_REV [cytosol] → 12,13-hydroxyoctadec-9(z)-enoate [cytosol] + UDP-glucuronate [cytosol]. (reversible) (No2), no gene assigned.
- 1.93992e-07 prot_Q6UWM9 [extracellular] + pmet_HMR_2469_REV [cytosol] → 12,13-hydroxyoctadec-9(z)-enoate [cytosol] + UDP-glucuronate [cytosol]. (reversible) (No2), no gene assigned.
- 1.93992e-07 prot_Q6UWM9 [extracellular] + pmet_HMR_6668_REV [cytosol] → 4-oxo-9-cis-retinoate [cytosol] + UDP-glucuronate [cytosol]. (reversible) (No2), no gene assigned.
- 48.9197 prot_pool [peroxisome] → prot_Q6UWP7 [extracellular]. draw_prot_Q6UWP7, encoded by LCLAT1.
- pmet_HMR_1088 [cytosol] + 9.4162e-06 prot_Q6UWP7 [extracellular] → acetyl-CoA [cytosol] + leukotriene E4 [cytosol]. (No32), no gene assigned.
- 9.4162e-06 prot_Q6UWP7 [extracellular] + pmet_HMR_1091 [nucleus] → acetyl-CoA [nucleus] + leukotriene E4 [nucleus]. (No32), no gene assigned.
- 1.41723e-07 prot_Q6UWP7 [extracellular] + pmet_HMR_0588 [cytosol] → CoA [cytosol] + phosphatidate-LD-TAG pool [cytosol]. (No5), no gene assigned.
- 1.41723e-07 prot_Q6UWP7 [extracellular] + pmet_HMR_0580 [mitochondria] → CoA [mitochondria] + phosphatidate-CL pool [mitochondria]. (No5), no gene assigned.
- 1.41723e-07 prot_Q6UWP7 [extracellular] + pmet_HMR_0589 [cytosol] → CoA [cytosol] + phosphatidate-LD-PC pool [cytosol]. (No5), no gene assigned.
- 1.41723e-07 prot_Q6UWP7 [extracellular] + pmet_HMR_0590 [cytosol] → CoA [cytosol] + phosphatidate-LD-PE pool [cytosol]. (No5), no gene assigned.
- 1.41723e-07 prot_Q6UWP7 [extracellular] + pmet_HMR_0591 [cytosol] → CoA [cytosol] + phosphatidate-LD-PS pool [cytosol]. (No5), no gene assigned.
- 1.41723e-07 prot_Q6UWP7 [extracellular] + pmet_HMR_0592 [cytosol] → CoA [cytosol] + phosphatidate-LD-PI pool [cytosol]. (No5), no gene assigned.
- 1.41723e-07 prot_Q6UWP7 [extracellular] + pmet_HMR_0593 [cytosol] → CoA [cytosol] + phosphatidate-LD-SM pool [cytosol]. (No5), no gene assigned.
- 1.41723e-07 prot_Q6UWP7 [extracellular] + pmet_HMR_0594 [cytosol] → CoA [cytosol] + phosphatidate-bile-PC pool [cytosol]. (No5), no gene assigned.
- 7.21501e-06 prot_Q6UWP7 [extracellular] + pmet_HMR_1088_REV [cytosol] → CoA [cytosol] + N-acetyl-LTE4 [cytosol]. (reversible) (No32), no gene assigned.
- 7.21501e-06 prot_Q6UWP7 [extracellular] + pmet_HMR_1091_REV [nucleus] → CoA [nucleus] + N-acetyl-LTE4 [nucleus]. (reversible) (No32), no gene assigned.
- 16.6539 prot_pool [peroxisome] → prot_Q6UWQ5 [extracellular]. draw_prot_Q6UWQ5, encoded by LYZL1.
- pmet_HMR_8568 [cytosol] + 0.0185185 prot_Q6UWQ5 [extracellular] → fructose [cytosol] + maltononaose [cytosol]. (No1), no gene assigned.
- 0.0185185 prot_Q6UWQ5 [extracellular] + pmet_HMR_8570 [cytosol] → 2 fructose [cytosol] + maltoheptaose [cytosol]. (No1), no gene assigned.
- 0.0185185 prot_Q6UWQ5 [extracellular] + pmet_HMR_8572 [cytosol] → fructose [cytosol] + maltohexaose [cytosol]. (No1), no gene assigned.
- 0.0185185 prot_Q6UWQ5 [extracellular] + pmet_HMR_8574 [cytosol] → fructose [cytosol] + maltopentaose [cytosol]. (No1), no gene assigned.
- 0.0185185 prot_Q6UWQ5 [extracellular] + pmet_HMR_8576 [cytosol] → fructose [cytosol] + maltotetraose [cytosol]. (No1), no gene assigned.
- 0.0185185 prot_Q6UWQ5 [extracellular] + pmet_HMR_8578 [cytosol] → fructose [cytosol] + maltotriose [cytosol]. (No1), no gene assigned.
- 74.1574 prot_pool [peroxisome] → prot_Q6UWU2 [extracellular]. draw_prot_Q6UWU2, encoded by GLB1L.
- 6.27038e-07 prot_Q6UWU2 [extracellular] + pmet_HMR_0819 [cytosol] → GA2 [cytosol] + galactose [cytosol]. (No1), no gene assigned.
- 6.27038e-07 prot_Q6UWU2 [extracellular] + pmet_HMR_0830 [cytosol] → galactose [cytosol] + GM2 [cytosol]. (No1), no gene assigned.
- 62.2816 prot_pool [peroxisome] → prot_Q6UWW8 [extracellular]. draw_prot_Q6UWW8, encoded by CES3.
- pmet_HMR_6636 [cytosol] + 4.26694e-07 prot_Q6UWW8 [extracellular] → fatty acid-retinol pool [cytosol] + retinol [cytosol]. (No8), no gene assigned.
- 43.7511 prot_pool [peroxisome] → prot_Q6UX72 [extracellular]. draw_prot_Q6UX72, encoded by B3GNT9.
- pmet_HMR_0765 [endoplasmic reticulum] + 5.46162e-08 prot_Q6UX72 [extracellular] → LacCer pool [endoplasmic reticulum] + UDP [endoplasmic reticulum]. (No29), no gene assigned.
- 5.46162e-08 prot_Q6UX72 [extracellular] + pmet_HMR_0924 [cytosol] → digalactosylceramide [cytosol] + UDP [cytosol]. (No29), no gene assigned.
- 5.46162e-08 prot_Q6UX72 [extracellular] + pmet_HMR_0925 [Golgi apparatus] → digalactosylceramide [Golgi apparatus] + UDP [Golgi apparatus]. (No29), no gene assigned.
- 5.46162e-08 prot_Q6UX72 [extracellular] + pmet_HMR_0926 [cytosol] → LacCer pool [cytosol] + UDP [cytosol]. (No29), no gene assigned.
- 30.1756 prot_pool [peroxisome] → prot_Q6UX98 [extracellular]. draw_prot_Q6UX98, encoded by ZDHHC24.
- pmet_HMR_1088 [cytosol] + 9.4162e-06 prot_Q6UX98 [extracellular] → acetyl-CoA [cytosol] + leukotriene E4 [cytosol]. (No34), no gene assigned.
- 9.4162e-06 prot_Q6UX98 [extracellular] + pmet_HMR_1091 [nucleus] → acetyl-CoA [nucleus] + leukotriene E4 [nucleus]. (No34), no gene assigned.
- 7.21501e-06 prot_Q6UX98 [extracellular] + pmet_HMR_1088_REV [cytosol] → CoA [cytosol] + N-acetyl-LTE4 [cytosol]. (reversible) (No34), no gene assigned.
- 7.21501e-06 prot_Q6UX98 [extracellular] + pmet_HMR_1091_REV [nucleus] → CoA [nucleus] + N-acetyl-LTE4 [nucleus]. (reversible) (No34), no gene assigned.
- 57.578 prot_pool [peroxisome] → prot_Q6XQN6 [extracellular]. draw_prot_Q6XQN6, encoded by NAPRT1 [NAPRT].
- 105.205 prot_pool [peroxisome] → prot_Q6XUX3 [extracellular]. draw_prot_Q6XUX3, encoded by DSTYK.
- pmet_HMR_9577 [cytosol] + 5.29101e-05 prot_Q6XUX3 [extracellular] → ADP [cytosol] + phosphoprotein [cytosol]. (No136), no gene assigned.
- 28.3681 prot_pool [peroxisome] → prot_Q6Y1H2 [extracellular]. draw_prot_Q6Y1H2, encoded by PTPLB [HACD2].
- 6.61376e-11 prot_Q6Y1H2 [extracellular] + pmet_HMR_2309 [cytosol] → H2O [cytosol] + trans,cis-2,11-eicosadienoyl-CoA [cytosol]. (No4), no gene assigned.
- 6.61376e-11 prot_Q6Y1H2 [extracellular] + pmet_HMR_2319 [cytosol] → H2O [cytosol] + trans,cis-2,13-docosadienoyl-CoA [cytosol]. (No4), no gene assigned.
- 6.61376e-11 prot_Q6Y1H2 [extracellular] + pmet_HMR_2328 [cytosol] → H2O [cytosol] + trans,cis-2,15-tetracosadienoyl-CoA [cytosol]. (No4), no gene assigned.
- 6.61376e-11 prot_Q6Y1H2 [extracellular] + pmet_HMR_2336 [cytosol] → H2O [cytosol] + trans,cis-2,17-hexacosadienoyl-CoA [cytosol]. (No4), no gene assigned.
- 6.61376e-11 prot_Q6Y1H2 [extracellular] + pmet_HMR_2344 [cytosol] → H2O [cytosol] + trans,cis-2,13-eicosadienoyl-CoA [cytosol]. (No4), no gene assigned.
- 6.61376e-11 prot_Q6Y1H2 [extracellular] + pmet_HMR_2349 [cytosol] → H2O [cytosol] + trans,cis-2,9-eicosadienoyl-CoA [cytosol]. (No4), no gene assigned.
- 6.61376e-11 prot_Q6Y1H2 [extracellular] + pmet_HMR_2355 [cytosol] → H2O [cytosol] + trans,cis-2,11-docosadienoyl-CoA [cytosol]. (No4), no gene assigned.
- 6.61376e-11 prot_Q6Y1H2 [extracellular] + pmet_HMR_2363 [cytosol] → H2O [cytosol] + trans,cis-2,8,11-eicosatrienoyl-CoA [cytosol]. (No4), no gene assigned.
- 6.61376e-11 prot_Q6Y1H2 [extracellular] + pmet_HMR_2193 [cytosol] → (2E)-octadecenoyl-CoA [cytosol] + H2O [cytosol]. (No4), no gene assigned.
- 6.61376e-11 prot_Q6Y1H2 [extracellular] + pmet_HMR_2203 [cytosol] → (2E)-eicosenoyl-CoA [cytosol] + H2O [cytosol]. (No4), no gene assigned.
- 6.61376e-11 prot_Q6Y1H2 [extracellular] + pmet_HMR_2209 [cytosol] → (2E)-docosenoyl-CoA [cytosol] + H2O [cytosol]. (No4), no gene assigned.
- 6.61376e-11 prot_Q6Y1H2 [extracellular] + pmet_HMR_2213 [cytosol] → (2E)-tetracosenoyl-CoA [cytosol] + H2O [cytosol]. (No4), no gene assigned.
- 6.61376e-11 prot_Q6Y1H2 [extracellular] + pmet_HMR_2218 [cytosol] → (2E)-hexacosenoyl-CoA [cytosol] + H2O [cytosol]. (No4), no gene assigned.
- 6.61376e-11 prot_Q6Y1H2 [extracellular] + pmet_HMR_2261 [cytosol] → (2E)-nonadecenoyl-CoA [cytosol] + H2O [cytosol]. (No4), no gene assigned.
- 6.61376e-11 prot_Q6Y1H2 [extracellular] + pmet_HMR_2265 [cytosol] → (2E)-heneicosenoyl-CoA [cytosol] + H2O [cytosol]. (No4), no gene assigned.
- 6.61376e-11 prot_Q6Y1H2 [extracellular] + pmet_HMR_2269 [cytosol] → (2E)-tricosenoyl-CoA [cytosol] + H2O [cytosol]. (No4), no gene assigned.
- 6.61376e-11 prot_Q6Y1H2 [extracellular] + pmet_HMR_2480 [cytosol] → eicosa-(2E,8Z,11Z,14Z,17Z)-pentaenoyl-CoA [cytosol] + H2O [cytosol]. (No4), no gene assigned.
- 6.61376e-11 prot_Q6Y1H2 [extracellular] + pmet_HMR_2491 [cytosol] → 2-trans-7,10,13,16,19-all-cis-docosahexaenoyl-CoA [cytosol] + H2O [cytosol]. (No4), no gene assigned.
- 6.61376e-11 prot_Q6Y1H2 [extracellular] + pmet_HMR_2501 [cytosol] → 2-trans-9,12,15,18,21-all-cis-tetracosahexaenoyl-CoA [cytosol] + H2O [cytosol]. (No4), no gene assigned.
- 6.61376e-11 prot_Q6Y1H2 [extracellular] + pmet_HMR_2518 [cytosol] → H2O [cytosol] + trans,cis,cis,cis,cis-2,10,13,16,19-docosapentaenoyl-CoA [cytosol]. (No4), no gene assigned.
- 6.61376e-11 prot_Q6Y1H2 [extracellular] + pmet_HMR_2526 [cytosol] → H2O [cytosol] + trans,cis,cis,cis,cis-2,12,15,18,21-tetracosapentaenoyl-CoA [cytosol]. (No4), no gene assigned.
- 6.61376e-11 prot_Q6Y1H2 [extracellular] + pmet_HMR_2535 [cytosol] → H2O [cytosol] + trans,cis,cis,cis-2,11,14,17-eicosatetraenoyl-CoA [cytosol]. (No4), no gene assigned.
- 6.61376e-11 prot_Q6Y1H2 [extracellular] + pmet_HMR_2542 [cytosol] → H2O [cytosol] + trans,cis,cis,cis-2,13,16,19-docosatetraenoyl-CoA [cytosol]. (No4), no gene assigned.
- 6.61376e-11 prot_Q6Y1H2 [extracellular] + pmet_HMR_2389 [cytosol] → (2E,7Z,10Z,13Z,16Z)-docosapentaenoyl-CoA [cytosol] + H2O [cytosol]. (No4), no gene assigned.
- 6.61376e-11 prot_Q6Y1H2 [extracellular] + pmet_HMR_2399 [cytosol] → 2-trans-9,12,15,18-all-cis-tetracosapentaenoyl-CoA [cytosol] + H2O [cytosol]. (No4), no gene assigned.
- 6.61376e-11 prot_Q6Y1H2 [extracellular] + pmet_HMR_2419 [cytosol] → H2O [cytosol] + trans,cis,cis,cis-2,10,13,16-docosatetraenoyl-CoA [cytosol]. (No4), no gene assigned.